S1SBMLmodel (Benjamin-Reyes-S/MitoCore-curation-workflow): Boundary conditions - alternative fuels
Organism: Homo sapiens
5 reactions and 5 genes.

1. ETOHt ethanol reversible transport (ETOHt)
   Ethanol [external] → Ethanol [cytosol]
   Genes: CYP2E1 Closed in the default model.

2. BUTt2r Butyrate transport via proton symport, reversible (BUTt2r)
   H [external] + Butanoic acid [external] → H [cytosol] + Butanoic acid [cytosol]
   Genes: SLC16A1 Closed in the default model.

3. GLYCt glycerol transport via channel (GLYCt)
   Glycerol [external] → Glycerol [cytosol]
   Genes: AQP7 or AQP3

4. r0942 Creatine storage (r0942)
   Creatine [cytosol] → Creatine [external]
   Genes: SLC6A8 Closed in the default model.

5. r0942b MitoCore Phosphocreatine storage (r0942b_MitoCore)
   Phosphocreatine [cytosol] ⇌ Phosphocreatine [external]

Genes: CYP2E1, SLC16A1, AQP7, AQP3, SLC6A8